tryptophan metabolism, fatty acid degradation in an organism or community that the file does not name
Subsystem of new_model_v2 (LewisLabUCSD/celegans_reconciliation), a genome-scale metabolic model of an organism or community that the file does not name. It holds 4 reactions and 11 genes.

- H2O + Crotonoyl-CoA <=> (S)-3-Hydroxybutanoyl-CoA in the mitochondrion. (S)-3-Hydroxybutanoyl-CoA hydro-lyase (EC 4.2.1.17), encoded by (Y105E8A.4) or (T05G5.6) or (F56B3.5) or (F43H9.1) or (ech-1). proteins: Y105E8A.4, T05G5.6, F56B3.5, F43H9.1, C29F3.1
- NAD+ + (S)-3-Hydroxybutanoyl-CoA <=> H+ + NADH + Acetoacetyl-CoA in the mitochondrion. (S)-3-Hydroxybutanoyl-CoA:NAD+ oxidoreductase (EC 1.1.1.35), encoded by (F54C8.1) or (F01G10.3) or (B0272.3). proteins: F54C8.1, F01G10.3, B0272.3
- H2O + Crotonoyl-CoA <=> (S)-3-Hydroxybutanoyl-CoA in the cytosol. (S)-3-Hydroxybutanoyl-CoA hydro-lyase (EC 4.2.1.17), encoded by (Y105E8A.4) or (T08B2.7) or (T05G5.6) or (F56B3.5) or (F43H9.1) or (ech-1). proteins: Y105E8A.4, MONOMER909-4469, T05G5.6, F56B3.5, F43H9.1, C29F3.1
- NAD+ + (S)-3-Hydroxybutanoyl-CoA <=> H+ + NADH + Acetoacetyl-CoA in the cytosol. (S)-3-Hydroxybutanoyl-CoA:NAD+ oxidoreductase (EC 1.1.1.35), encoded by (R09B5.6) or (F54C8.1) or (F01G10.3) or (F01G10.2) or (B0272.3). proteins: R09B5.6, F54C8.1, F01G10.3, F01G10.2, B0272.3